Gut microbiome atlas model msp_0923: Nicotinate and nicotinamide metabolism
Organism: Veillonella seminalis (metagenomic species pangenome msp_0923)
16 reactions.
The model file names no subsystems; reactions are grouped by the subsystem or pathway that their identifiers have in BiGG, VMH, KEGG or MetaCyc, so a group may be only a fragment of its pathway.

1. NAD+ phosphohydrolase (rxn00076), EC 3.6.1.22, 3.6.1.9
   H2O + NAD => AMP + Nicotinamide ribonucleotide  (cytosol)

2. ATP:nicotinamide-nucleotide adenylyltransferase (rxn00105), EC 2.7.7.1, 2.7.7.18
   ATP + Nicotinamide ribonucleotide <=> NAD + PPi  (cytosol)

3. Nicotinamide-D-ribonucleotide amidohydrolase (rxn01669), EC 3.5.1.42
   H2O + Nicotinamide ribonucleotide => NH3 + Nicotinate ribonucleotide  (cytosol)

4. Nicotinate D-ribonucleotide:pyrophosphate phosphoribosyltransferase (rxn01265), EC 2.4.2.11
   PPi + Nicotinate ribonucleotide <=> H+ + PRPP + Niacin  (cytosol)

5. Nicotinate D-ribonucleoside:orthophosphate ribosyltransferase (rxn01647), EC 2.4.2.1
   Phosphate + Nicotinate D-ribonucleoside <=> Niacin + Ribose 1-phosphate  (cytosol)

6. N-Ribosylnicotinamide:orthophosphate ribosyltransferase (rxn01646), EC 2.4.2.1
   Phosphate + N-Ribosylnicotinamide <=> Nicotinamide + Ribose 1-phosphate  (cytosol)

7. Nicotinamide amidohydrolase (rxn00938), EC 3.5.1.19
   H2O + Nicotinamide => NH3 + Niacin  (cytosol)

8. ATP:nicotinamide-nucleotide adenylyltransferase (rxn02155), EC 2.7.7.1, 2.7.7.18
   ATP + Nicotinate ribonucleotide <=> PPi + Deamido-NAD  (cytosol)

9. Deamido-NAD+:L-glutamine amido-ligase (AMP-forming) (rxn00190), EC 6.3.5.1
   H2O + ATP + L-Glutamine + Deamido-NAD => NAD + PPi + AMP + L-Glutamate  (cytosol)

10. Deamino-NAD+ nucleotidohydrolase (rxn02154), EC 3.6.1.9, 3.6.1.22
   H2O + Deamido-NAD => AMP + Nicotinate ribonucleotide  (cytosol)

11. Nicotinate D-ribonucleotide phosphohydrolase (rxn02400), EC 3.1.3.5
   H2O + Nicotinate ribonucleotide => Phosphate + H+ + Nicotinate D-ribonucleoside  (cytosol)

12. Nicotinamide ribonucleotide phosphohydrolase (rxn01670), EC 3.1.3.5
   H2O + Nicotinamide ribonucleotide => Phosphate + H+ + N-Ribosylnicotinamide  (cytosol)

13. N-Ribosylnicotinamide ribohydrolase (rxn00942), EC 3.2.2.1
   H2O + N-Ribosylnicotinamide => H+ + D-Ribose + Nicotinamide  (cytosol)

14. ATP:NAD+ 2'-phosphotransferase (rxn00077), EC 2.7.1.23
   ATP + NAD => NADP + ADP  (cytosol)

15. 2,3-Dimethylmalate hydro-lyase (rxn02202), EC 4.2.1.85
   2,3-Dimethylmalate <=> H2O + Dimethylmaleic acid  (cytosol)

16. quinolinate synthase (rxn02988), EC 2.5.1.72
   Glycerone-phosphate + Iminoaspartate => 2 H2O + Phosphate + H+ + Quinolinate  (cytosol)